Phosphate and sulfur in an organism or community that the file does not name
Subsystem of SRR9206212.asm1 (Gibbons-Lab/2021_microbiome_course_data), a genome-scale metabolic model of an organism or community that the file does not name. It holds 8 reactions and 2 genes.
The model file names no subsystems; reactions are grouped by the subsystem or pathway that their identifiers have in BiGG, VMH, KEGG or MetaCyc, so a group may be only a fragment of its pathway.

1. FMN dependent monooxygenase  ethanesulfonate
   Ethanesulfonate + Flavin mononucleotide reduced C17H21N4O9P + O2 -> Acetaldehyde + FMN C17H19N4O9P + H2O + H+ + Sulfite  (cytosol)
   Genes: k79_498_1

2. Sulfite reductase  NADPH2, EC 1.8.1.2
   3 H2O + Hydrogen sulfide + 3 NADP+ <-> 5 H+ + 3 NADPH + Sulfite  (cytosol)
   Genes: k79_783_1

3. FMN dependent monooxygenase  butanesulfonate
   Butanesulfonate + Flavin mononucleotide reduced C17H21N4O9P + O2 -> Butanal + FMN C17H19N4O9P + H2O + H+ + Sulfite  (cytosol)
   Genes: k79_498_1

4. FMN dependent monooxygenase  hexanesulfonate
   Flavin mononucleotide reduced C17H21N4O9P + Hexanesulfonate + O2 -> FMN C17H19N4O9P + H2O + H+ + Hexanal + Sulfite  (cytosol)
   Genes: k79_498_1

5. FMN dependent monooxygenase  taurine
   Flavin mononucleotide reduced C17H21N4O9P + O2 + Taurine -> Aminoacetaldehyde C2H5NO + FMN C17H19N4O9P + H2O + H+ + Sulfite  (cytosol)
   Genes: k79_498_1

6. FMN dependent monooxygenase  sulfoacetate
   Flavin mononucleotide reduced C17H21N4O9P + O2 + Sulfoacetate -> FMN C17H19N4O9P + Glyoxylate + H2O + H+ + Sulfite  (cytosol)
   Genes: k79_498_1

7. FMN dependent monooxygenase  isethionate
   Flavin mononucleotide reduced C17H21N4O9P + Isethionate + O2 -> FMN C17H19N4O9P + Glycolaldehyde + H2O + H+ + Sulfite  (cytosol)
   Genes: k79_498_1

8. FmnRD dependent monooxygenase  methanesulfonate
   Flavin mononucleotide reduced C17H21N4O9P + Methanesulfonate + O2 -> Formaldehyde + FMN C17H19N4O9P + H2O + H+ + Sulfite  (cytosol)
   Genes: k79_498_1